A KEGG organism pathway
Organism: Thiohalobacter sp. COW1 (Prokaryotes > Bacteria > other Gammaproteobacteria > Thiohalobacter)
Derived from the reference map by orthology, which does not show that the pathway is active here.
Only part of this genome's gene assignments is listed here. (part 2 of 2)

## Further reactions
Citrate <=> cis-Aconitate. Citrate <=> cis-Aconitate + H2O (R01325, EC 4.2.1.3). Catalysed by aconitate hydratase A / 2-methylisocitrate dehydratase: TspCOW1_06590.
cis-Aconitate <=> Isocitrate. Isocitrate <=> cis-Aconitate + H2O (R01900, EC 4.2.1.3). Catalysed by aconitate hydratase A / 2-methylisocitrate dehydratase: TspCOW1_06590.
L-Serine <=> O-Acetyl-L-serine. L-Serine + Acetyl-CoA <=> O-Acetyl-L-serine + CoA (R00586, EC 2.3.1.30). Catalysed by serine O-acetyltransferase: cysE (TspCOW1_14350).
Chorismate <=> Prephenate (R01715, EC 5.4.99.5). Catalysed by chorismate mutase / prephenate dehydratase: pheA (TspCOW1_04590).
Prephenate <=> Phenylpyruvate. Prephenate <=> Phenylpyruvate + H2O + CO2 (R01373, EC 4.2.1.51). Catalysed by chorismate mutase / prephenate dehydratase: pheA.
Phenylpyruvate <=> L-Phenylalanine. L-Phenylalanine + 2-Oxoglutarate <=> Phenylpyruvate + L-Glutamate (R00694, EC 2.6.1.1, 2.6.1.9). Catalysed by aspartate aminotransferase: aspC (TspCOW1_04880); histidinol-phosphate aminotransferase: hisC2, hisC1.
Siroheme <=> 12,18-Didecarboxysiroheme. Siroheme <=> 12,18-Didecarboxysiroheme + 2 CO2 (R12000, EC 4.1.1.111). Catalysed by siroheme decarboxylase: nirH (TspCOW1_22720), nirG (TspCOW1_22730), nirL (TspCOW1_22740), nirD (TspCOW1_22750).
L-Arogenate <=> L-Phenylalanine. L-Arogenate <=> L-Phenylalanine + H2O + CO2 (R00691, EC 4.2.1.51). Catalysed by chorismate mutase / prephenate dehydratase: pheA.
L-Glutamate + L-Cysteine => gamma-L-Glutamyl-L-cysteine. ATP + L-Glutamate + L-Cysteine <=> ADP + Orthophosphate + gamma-L-Glutamyl-L-cysteine (R00894, EC 6.3.2.2). Catalysed by glutamate---cysteine ligase: TspCOW1_27910.
L-Histidine => Hercynine. L-Histidine + 3 S-Adenosyl-L-methionine + H+ <=> Hercynine + 3 S-Adenosyl-L-homocysteine (R01169, EC 2.1.1.44). Catalysed by L-histidine Nalpha-methyltransferase: TspCOW1_10360.
trans,trans-Farnesyl diphosphate <=> di-trans,poly-cis-Undecaprenyl diphosphate. trans,trans-Farnesyl diphosphate + 8 Isopentenyl diphosphate <=> di-trans,poly-cis-Undecaprenyl diphosphate + 8 Diphosphate (R06447, EC 2.5.1.31). Catalysed by undecaprenyl diphosphate synthase: uppS (TspCOW1_05780).
trans,trans-Farnesyl diphosphate <=> all-trans-Octaprenyl diphosphate. trans,trans-Farnesyl diphosphate + 5 Isopentenyl diphosphate <=> all-trans-Octaprenyl diphosphate + 5 Diphosphate (R09248, EC 2.5.1.90). Catalysed by octaprenyl-diphosphate synthase: TspCOW1_17610.
S-Farnesyl protein <=> Protein C-terminal S-farnesyl-L-cysteine. S-Farnesyl protein + H2O <=> Protein C-terminal S-farnesyl-L-cysteine + Peptide (R09845, EC 3.4.24.84). Catalysed by STE24 endopeptidase: TspCOW1_02770.
Acyl-carrier protein + Malonyl-CoA <=> Malonyl-[acyl-carrier protein]. Malonyl-CoA + Acyl-carrier protein <=> CoA + Malonyl-[acyl-carrier protein] (R01626, EC 2.3.1.39). Catalysed by [acyl-carrier-protein] S-malonyltransferase: fabD (TspCOW1_08170).
Acetyl-CoA <=> Malonyl-CoA. ATP + Acetyl-CoA + HCO3- <=> ADP + Orthophosphate + Malonyl-CoA (R00742, EC 6.4.1.2). Catalysed by acetyl-CoA carboxylase, biotin carboxylase subunit: accC (TspCOW1_18710); acetyl-CoA carboxylase carboxyl transferase subunit alpha: accA (TspCOW1_05940); acetyl-CoA carboxylase carboxyl transferase subunit beta: accD (TspCOW1_10800); acetyl-CoA carboxylase biotin carboxyl carrier protein: TspCOW1_18730.
Acetate <=> Acetyl-CoA. ATP + Acetate + CoA <=> AMP + Diphosphate + Acetyl-CoA (R00235, EC 6.2.1.1). Catalysed by acetyl-CoA synthetase: acsA2 (TspCOW1_09040).
Malonyl-CoA <=> Dodecanoyl-[acyl-carrier protein]. Malonyl-CoA + Acetyl-CoA <=> Dodecanoyl-[acyl-carrier protein] (R11671). Catalysed by 3-oxoacyl-[acyl-carrier protein] reductase: fabG (TspCOW1_08160); enoyl-[acyl-carrier protein] reductase I: TspCOW1_10540; [acyl-carrier-protein] S-malonyltransferase: fabD.
L-Aspartate <=> Oxaloacetate. L-Aspartate + 2-Oxoglutarate <=> Oxaloacetate + L-Glutamate (R00355, EC 2.6.1.1). Catalysed by aspartate aminotransferase: aspC.
Pyruvate <=> Phosphoenolpyruvate. ATP + Pyruvate + H2O <=> AMP + Phosphoenolpyruvate + Orthophosphate (R00199, EC 2.7.9.2). Catalysed by pyruvate, water dikinase: ppsA (TspCOW1_02790).
Pyruvate <=> Phosphoenolpyruvate. ATP + Pyruvate <=> ADP + Phosphoenolpyruvate (R00200, EC 2.7.1.40). Catalysed by pyruvate kinase: pyk (TspCOW1_28140).
Pyruvate <=> Acetyl-CoA. Pyruvate + CoA + NAD+ <=> Acetyl-CoA + CO2 + NADH + H+ (R00209, EC 1.2.1.104). Catalysed by pyruvate dehydrogenase E1 component subunit alpha: pdhA (TspCOW1_32560); pyruvate dehydrogenase E1 component subunit beta: TspCOW1_32570; dihydrolipoyl dehydrogenase: lpdG, TspCOW1_27510, TspCOW1_32580.
Pyruvate <=> Acetyl-CoA. 2 Reduced ferredoxin + Acetyl-CoA + CO2 + 2 H+ <=> 2 Oxidized ferredoxin + Pyruvate + CoA (R01196, EC 1.2.7.1). Catalysed by pyruvate-ferredoxin/flavodoxin oxidoreductase: TspCOW1_14200.
4-Coumarate <=> 4-Hydroxystyrene. 4-Coumarate <=> 4-Hydroxystyrene + CO2 (R02952, EC 4.1.1.102). Catalysed by flavin prenyltransferase: ubiX.
Sinapyl alcohol <=> Syringyl lignin (R03919, EC 1.11.1.21). Catalysed by catalase-peroxidase: katG1 (TspCOW1_10160), katG2 (TspCOW1_14610).
L-Tyrosine <=> 3-(4-Hydroxyphenyl)pyruvate. L-Tyrosine + 2-Oxoglutarate <=> 3-(4-Hydroxyphenyl)pyruvate + L-Glutamate (R00734, EC 2.6.1.1, 2.6.1.9). Catalysed by aspartate aminotransferase: aspC; histidinol-phosphate aminotransferase: hisC2, hisC1.
Coniferyl alcohol <=> Guaiacyl lignin (R02596, EC 1.11.1.21). Catalysed by catalase-peroxidase: katG1, katG2.
4-Coumaryl alcohol <=> p-Hydroxyphenyl lignin (R04007, EC 1.11.1.21). Catalysed by catalase-peroxidase: katG1, katG2.
Dimethylallyl diphosphate <=> tRNA containing 6-isopentenyladenosine. Dimethylallyl diphosphate + tRNA adenine <=> Diphosphate + tRNA containing 6-isopentenyladenosine (R01122, EC 2.5.1.75). Catalysed by tRNA dimethylallyltransferase: miaA (TspCOW1_33100).
Dimethylallyl diphosphate <=> 1-Hydroxy-2-methyl-2-butenyl 4-diphosphate. Dimethylallyl diphosphate + 2 Oxidized ferredoxin + H2O <=> 1-Hydroxy-2-methyl-2-butenyl 4-diphosphate + 2 Reduced ferredoxin + 2 H+ (R08210, EC 1.17.7.4). Catalysed by 4-hydroxy-3-methylbut-2-en-1-yl diphosphate reductase: ispH.
Menaquinone <=> Menaquinol. Menaquinone + H+ + NADH <=> Menaquinol + NAD+ (R02964, EC 1.6.5.2). Catalysed by NAD(P)H dehydrogenase (quinone): TspCOW1_16120.
Phylloquinol <=> Phylloquinone. Phylloquinone + NADH + H+ <=> Phylloquinol + NAD+ (R03816, EC 1.6.5.2). Catalysed by NAD(P)H dehydrogenase (quinone): TspCOW1_16120.
2-Oxoglutarate <=> Succinyl-CoA. 2-Oxoglutarate + CoA + NAD+ <=> Succinyl-CoA + CO2 + NADH + H+ (R08549, EC 1.2.1.105). Catalysed by 2-oxoglutarate dehydrogenase E1 component: sucA (TspCOW1_07690); dihydrolipoyl dehydrogenase: lpdG, TspCOW1_27510, TspCOW1_32580; 2-oxoglutarate dehydrogenase E2 component (dihydrolipoamide succinyltransferase): sucB (TspCOW1_07700).
L-Glutamate <=> 2-Oxoglutarate. 2 L-Glutamate + NADP+ <=> L-Glutamine + 2-Oxoglutarate + NADPH + H+ (R00114, EC 1.4.1.13). Catalysed by glutamate synthase (NADPH) small chain: TspCOW1_26340.
L-Glutamate <=> L-Glutamyl 5-phosphate. ATP + L-Glutamate <=> ADP + L-Glutamyl 5-phosphate (R00239, EC 2.7.2.11). Catalysed by glutamate 5-kinase: proB (TspCOW1_17570).
L-Glutamate <=> N-Acetyl-L-glutamate. Acetyl-CoA + L-Glutamate <=> CoA + N-Acetyl-L-glutamate (R00259, EC 2.3.1.1). Catalysed by glutamate N-acetyltransferase / amino-acid N-acetyltransferase: argJ (TspCOW1_31600); amino-acid N-acetyltransferase: argA (TspCOW1_18530).
N-Acetyl-L-glutamate <=> N-Acetyl-L-glutamate 5-phosphate. ATP + N-Acetyl-L-glutamate <=> ADP + N-Acetyl-L-glutamate 5-phosphate (R02649, EC 2.7.2.8). Catalysed by acetylglutamate kinase: argB (TspCOW1_27650).
Uroporphyrinogen I <=> Coproporphyrinogen I. Uroporphyrinogen I <=> Coproporphyrinogen I + 4 CO2 (R04972, EC 4.1.1.37). Catalysed by uroporphyrinogen decarboxylase: hemE.
Heme <=> Heme O. Heme + H2O + trans,trans-Farnesyl diphosphate <=> Heme O + Diphosphate (R07411, EC 2.5.1.141). Catalysed by heme o synthase: cyoE (TspCOW1_26870).
Heme O <=> Heme A. Heme O + H2O + 2 Acceptor <=> Heme A + 2 Reduced acceptor (R07412, EC 1.17.99.9). Catalysed by heme a synthase: ctaA (TspCOW1_21930).
Heme <=> Biliverdin-IX-delta. Heme + 3 Reduced acceptor + 3 Oxygen <=> Biliverdin-IX-delta + CO + Fe2+ + 3 Acceptor + 3 H2O (R11816, EC 1.14.99.58). Catalysed by heme oxygenase (biliverdin-IX-beta and delta-forming): TspCOW1_15330.
3-Phospho-D-glycerate <=> 3-Phospho-D-glyceroyl phosphate. ATP + 3-Phospho-D-glycerate <=> ADP + 3-Phospho-D-glyceroyl phosphate (R01512, EC 2.7.2.3). Catalysed by phosphoglycerate kinase: pgk (TspCOW1_28130).
3-Phospho-D-glycerate <=> 3-Phosphonooxypyruvate. 3-Phospho-D-glycerate + NAD+ <=> 3-Phosphonooxypyruvate + NADH + H+ (R01513, EC 1.1.1.95). Catalysed by D-3-phosphoglycerate dehydrogenase / 2-oxoglutarate reductase: TspCOW1_04580.
L-Serine <=> Pyruvate. L-Serine <=> Pyruvate + Ammonia (R00220, EC 4.3.1.19). Catalysed by threonine dehydratase: ilvA1 (TspCOW1_28720).
O-Phospho-L-serine <=> 3-Phosphonooxypyruvate. O-Phospho-L-serine + 2-Oxoglutarate <=> 3-Phosphonooxypyruvate + L-Glutamate (R04173, EC 2.6.1.52). Catalysed by phosphoserine aminotransferase: serC (TspCOW1_04570).
L-Homocysteine <=> L-Methionine. 5-Methyltetrahydrofolate + L-Homocysteine <=> Tetrahydrofolate + L-Methionine (R00946, EC 2.1.1.13). Catalysed by 5-methyltetrahydrofolate--homocysteine methyltransferase: metH (TspCOW1_23150).
2-(2'-Methylthio)ethylmalic acid <=> 3-(2'-Methylthio)ethylmalic acid (R08620, EC 4.2.1.170). Catalysed by 3-isopropylmalate/(R)-2-methylmalate dehydratase large subunit: leuC.
2-Oxo-5-methylthiopentanoic acid <=> Homomethionine. 2-Oxo-5-methylthiopentanoic acid + L-Amino acid <=> Homomethionine + 2-Oxo acid (R08622, EC 2.6.1.-). Catalysed by branched-chain amino acid aminotransferase: ilvE.
L-Homocysteine <=> L-Methionine. 5-Methyltetrahydropteroyltri-L-glutamate + L-Homocysteine <=> Tetrahydropteroyltri-L-glutamate + L-Methionine (R04405, EC 2.1.1.14). Catalysed by 5-methyltetrahydropteroyltriglutamate--homocysteine methyltransferase: metE (TspCOW1_15240).
D-Glycerate <=> 2-Phospho-D-glycerate. D-Glycerate + ATP <=> 2-Phospho-D-glycerate + ADP (R08572, EC 2.7.1.165). Catalysed by glycerate 2-kinase: ttuD1 (TspCOW1_10730).
2-Phospho-D-glycerate <=> Phosphoenolpyruvate. 2-Phospho-D-glycerate <=> Phosphoenolpyruvate + H2O (R00658, EC 4.2.1.11). Catalysed by enolase 1/2/3: eno (TspCOW1_05980).
2-Phospho-D-glycerate <=> 3-Phospho-D-glycerate (R01518, EC 5.4.2.11, 5.4.2.12). Catalysed by 2,3-bisphosphoglycerate-dependent phosphoglycerate mutase: gpmA (TspCOW1_15420); 2,3-bisphosphoglycerate-independent phosphoglycerate mutase: gpmI (TspCOW1_24510).
Ammonia <=> L-Glutamine. L-Glutamine + H2O <=> L-Glutamate + Ammonia (R00256, EC 6.3.5.5). Catalysed by carbamoyl-phosphate synthase large subunit: carB; carbamoyl-phosphate synthase small subunit: carA.
L-Proline <=> (S)-1-Pyrroline-5-carboxylate. L-Proline + NAD+ <=> (S)-1-Pyrroline-5-carboxylate + NADH + H+ (R01248, EC 1.5.1.2). Catalysed by pyrroline-5-carboxylate reductase: proC (TspCOW1_27750).
L-Proline <=> (S)-1-Pyrroline-5-carboxylate. L-Proline + NADP+ <=> (S)-1-Pyrroline-5-carboxylate + NADPH + H+ (R01251, EC 1.5.1.2). Catalysed by pyrroline-5-carboxylate reductase: proC.
CDP-diacylglycerol <=> Phosphatidylserine. CDP-diacylglycerol + L-Serine <=> CMP + Phosphatidylserine (R01800, EC 2.7.8.8). Catalysed by CDP-diacylglycerol---serine O-phosphatidyltransferase: pssA (TspCOW1_32160).
Phosphatidylserine <=> Phosphatidylethanolamine. Phosphatidylserine <=> Phosphatidylethanolamine + CO2 (R02055, EC 4.1.1.65). Catalysed by phosphatidylserine decarboxylase: psd (TspCOW1_11060).
Phosphatidate <=> CDP-diacylglycerol. CTP + Phosphatidate <=> Diphosphate + CDP-diacylglycerol (R01799, EC 2.7.7.41). Catalysed by phosphatidate cytidylyltransferase: cdsA-1 (TspCOW1_05790).
Phosphatidate <=> 1-Acyl-sn-glycerol 3-phosphate. Phosphatidate + CoA <=> 1-Acyl-sn-glycerol 3-phosphate + Acyl-CoA (R02241, EC 2.3.1.51). Catalysed by 1-acyl-sn-glycerol-3-phosphate acyltransferase: TspCOW1_25300.
1,2-Diacyl-sn-glycerol <=> Phosphatidate. ATP + 1,2-Diacyl-sn-glycerol <=> ADP + Phosphatidate (R02240, EC 2.7.1.107). Catalysed by diacylglycerol kinase (ATP): dgkA (TspCOW1_28880).
Phosphatidylcholine <=> (9Z,12Z,15Z)-Octadecatrienoic acid. Phosphatidylcholine + H2O <=> 1-Acyl-sn-glycero-3-phosphocholine + (9Z,12Z,15Z)-Octadecatrienoic acid (R07859, EC 3.1.1.4). Catalysed by phospholipase A1/A2: TspCOW1_26250.
Phosphatidylcholine <=> (9Z,12Z,15Z)-Octadecatrienoic acid. Phosphatidylcholine + H2O <=> 2-Acyl-sn-glycero-3-phosphocholine + (9Z,12Z,15Z)-Octadecatrienoic acid (R07860, EC 3.1.1.32). Catalysed by phospholipase A1/A2: TspCOW1_26250.
Phosphatidylethanolamine <=> Phosphatidyl-N-methylethanolamine. S-Adenosyl-L-methionine + Phosphatidylethanolamine <=> S-Adenosyl-L-homocysteine + Phosphatidyl-N-methylethanolamine (R02056, EC 2.1.1.17). Catalysed by phosphatidylethanolamine/phosphatidyl-N-methylethanolamine N-methyltransferase: pmtA (TspCOW1_10250).
Phosphatidyl-N-methylethanolamine <=> Phosphatidyl-N-dimethylethanolamine. S-Adenosyl-L-methionine + Phosphatidyl-N-methylethanolamine <=> S-Adenosyl-L-homocysteine + Phosphatidyl-N-dimethylethanolamine (R03424, EC 2.1.1.71). Catalysed by phosphatidylethanolamine/phosphatidyl-N-methylethanolamine N-methyltransferase: pmtA.
Phosphatidyl-N-dimethylethanolamine <=> Phosphatidylcholine. S-Adenosyl-L-methionine + Phosphatidyl-N-dimethylethanolamine <=> S-Adenosyl-L-homocysteine + Phosphatidylcholine (R01320, EC 2.1.1.71). Catalysed by phosphatidylethanolamine/phosphatidyl-N-methylethanolamine N-methyltransferase: pmtA.
ADP <=> ATP. ATP + NDP <=> ADP + Nucleoside triphosphate (R00331, EC 2.7.4.6). Catalysed by nucleoside-diphosphate kinase: ndk (TspCOW1_14320).
L-Glutamate 5-semialdehyde <=> L-Glutamyl 5-phosphate. L-Glutamate 5-semialdehyde + Orthophosphate + NADP+ <=> L-Glutamyl 5-phosphate + NADPH + H+ (R03313, EC 1.2.1.41). Catalysed by glutamate-5-semialdehyde dehydrogenase: proA (TspCOW1_16680).
N-Acetyl-L-glutamate 5-semialdehyde <=> N-Acetyl-L-glutamate 5-phosphate. N-Acetyl-L-glutamate 5-semialdehyde + Orthophosphate + NADP+ <=> N-Acetyl-L-glutamate 5-phosphate + NADPH + H+ (R03443, EC 1.2.1.38). Catalysed by N-acetyl-gamma-glutamyl-phosphate reductase: argC (TspCOW1_30560).
S-Adenosylmethioninamine + Putrescine <=> Spermidine. S-Adenosylmethioninamine + Putrescine <=> 5'-Methylthioadenosine + Spermidine (R01920, EC 2.5.1.16). Catalysed by spermidine synthase: speE_1 (TspCOW1_18240), speE_2 (TspCOW1_26160).
sn-Glycerol 3-phosphate <=> Glycerone phosphate. sn-Glycerol 3-phosphate + NAD+ <=> Glycerone phosphate + NADH + H+ (R00842, EC 1.1.1.94). Catalysed by glycerol-3-phosphate dehydrogenase (NAD(P)+): gpsA (TspCOW1_24570).
sn-Glycerol 3-phosphate <=> Glycerone phosphate. sn-Glycerol 3-phosphate + NADP+ <=> Glycerone phosphate + NADPH + H+ (R00844, EC 1.1.1.94). Catalysed by glycerol-3-phosphate dehydrogenase (NAD(P)+): gpsA.
sn-Glycerol 3-phosphate <=> 1-Acyl-sn-glycerol 3-phosphate. Acyl phosphate + sn-Glycerol 3-phosphate <=> 1-Acyl-sn-glycerol 3-phosphate + Orthophosphate (R12241, EC 2.3.1.275). Catalysed by acyl phosphate:glycerol-3-phosphate acyltransferase: plsY (TspCOW1_22980).
D-Ribulose 5-phosphate <=> D-Xylulose 5-phosphate (R01529, EC 5.1.3.1). Catalysed by ribulose-phosphate 3-epimerase: TspCOW1_28540.
2-Polyprenyl-6-methoxyphenol <=> 2-Polyprenyl-6-methoxy-1,4-benzoquinone. 2-Polyprenyl-6-methoxyphenol + Oxygen <=> 2-Polyprenyl-6-methoxy-1,4-benzoquinone + H2O (R08773, EC 1.14.13.-). Catalysed by 2-octaprenyl-6-methoxyphenol hydroxylase: ubiH.
2-Polyprenyl-6-methoxy-1,4-benzoquinone <=> 2-Polyprenyl-3-methyl-6-methoxy-1,4-benzoquinone. 2-Polyprenyl-6-methoxy-1,4-benzoquinone + S-Adenosyl-L-methionine <=> 2-Polyprenyl-3-methyl-6-methoxy-1,4-benzoquinone + S-Adenosyl-L-homocysteine (R08774). Catalysed by demethylmenaquinone methyltransferase / 2-methoxy-6-polyprenyl-1,4-benzoquinol methylase: ubiE.
2-Polyprenyl-3-methyl-6-methoxy-1,4-benzoquinone <=> 2-Polyprenyl-3-methyl-5-hydroxy-6-methoxy-1,4-benzoquinone. 2-Polyprenyl-3-methyl-6-methoxy-1,4-benzoquinone + Reduced acceptor + Oxygen <=> 2-Polyprenyl-3-methyl-5-hydroxy-6-methoxy-1,4-benzoquinone + Acceptor + H2O (R08775, EC 1.14.13.-). Catalysed by 3-demethoxyubiquinol 3-hydroxylase: coq7.
D-Fructose 6-phosphate <=> D-Fructose 1,6-bisphosphate. ATP + D-Fructose 6-phosphate <=> ADP + D-Fructose 1,6-bisphosphate (R00756, EC 2.7.1.11). Catalysed by ATP-dependent phosphofructokinase / diphosphate-dependent phosphofructokinase: pfp (TspCOW1_19310).
D-Fructose 1,6-bisphosphate <=> Glycerone phosphate + D-Glyceraldehyde 3-phosphate (R01068, EC 4.1.2.13). Catalysed by fructose-bisphosphate aldolase, class I: TspCOW1_07590; fructose-bisphosphate aldolase, class II: TspCOW1_04050, TspCOW1_28150; fructose-bisphosphate aldolase, class I: TspCOW1_10970.
D-Glyceraldehyde 3-phosphate <=> Glycerone phosphate (R01015, EC 5.3.1.1). Catalysed by triosephosphate isomerase (TIM): tpiA (TspCOW1_09550).
D-Glyceraldehyde 3-phosphate <=> 3-Phospho-D-glyceroyl phosphate. D-Glyceraldehyde 3-phosphate + Orthophosphate + NAD+ <=> 3-Phospho-D-glyceroyl phosphate + NADH + H+ (R01061, EC 1.2.1.12). Catalysed by glyceraldehyde 3-phosphate dehydrogenase (phosphorylating): gapA (TspCOW1_28120).
D-Glyceraldehyde 3-phosphate + D-Fructose 6-phosphate <=> D-Erythrose 4-phosphate + D-Xylulose 5-phosphate. D-Fructose 6-phosphate + D-Glyceraldehyde 3-phosphate <=> D-Erythrose 4-phosphate + D-Xylulose 5-phosphate (R01067, EC 2.2.1.1). Catalysed by transketolase: tktA (TspCOW1_28110).
D-Glyceraldehyde 3-phosphate + Sedoheptulose 7-phosphate <=> D-Xylulose 5-phosphate + D-Ribose 5-phosphate. Sedoheptulose 7-phosphate + D-Glyceraldehyde 3-phosphate <=> D-Ribose 5-phosphate + D-Xylulose 5-phosphate (R01641, EC 2.2.1.1). Catalysed by transketolase: tktA.
D-Ribose 5-phosphate <=> 5-Phospho-alpha-D-ribose 1-diphosphate. ATP + D-Ribose 5-phosphate <=> AMP + 5-Phospho-alpha-D-ribose 1-diphosphate (R01049, EC 2.7.6.1). Catalysed by ribose-phosphate pyrophosphokinase: prs (TspCOW1_29620), TspCOW1_31960.
D-Ribose 5-phosphate <=> D-Ribulose 5-phosphate (R01056, EC 5.3.1.6). Catalysed by ribose 5-phosphate isomerase A: rpiA (TspCOW1_28710).
D-Fructose 6-phosphate <=> D-Fructose 1,6-bisphosphate. D-Fructose 1,6-bisphosphate + H2O <=> D-Fructose 6-phosphate + Orthophosphate (R00762, EC 3.1.3.11). Catalysed by fructose-1,6-bisphosphatase I: fbp (TspCOW1_18200).
D-Fructose 6-phosphate <=> D-Fructose 1,6-bisphosphate. Diphosphate + D-Fructose 6-phosphate <=> Orthophosphate + D-Fructose 1,6-bisphosphate (R00764, EC 2.7.1.90). Catalysed by ATP-dependent phosphofructokinase / diphosphate-dependent phosphofructokinase: pfp.
2-Oxoadipate <=> Glutaryl-CoA. 2-Oxoadipate + CoA + NAD+ <=> Glutaryl-CoA + CO2 + NADH + H+ (R01933, EC 1.2.1.-). Catalysed by dihydrolipoyl dehydrogenase: lpdG, TspCOW1_27510, TspCOW1_32580; 2-oxoglutarate dehydrogenase E2 component (dihydrolipoamide succinyltransferase): sucB.
Indole <=> L-Tryptophan. L-Serine + Indole <=> L-Tryptophan + H2O (R00674, EC 4.2.1.20). Catalysed by tryptophan synthase alpha chain: trpA; tryptophan synthase beta chain: trpB_1; tryptophan synthase beta chain: trpB_2.
S-Adenosyl-L-methionine <=> S-Adenosylmethioninamine. S-Adenosyl-L-methionine + H+ <=> S-Adenosylmethioninamine + CO2 (R00178, EC 4.1.1.50). Catalysed by S-adenosylmethionine decarboxylase: speD (TspCOW1_13700), TspCOW1_28630.
L-Arginine <=> Agmatine. L-Arginine <=> Agmatine + CO2 (R00566, EC 4.1.1.19). Catalysed by arginine decarboxylase: speA (TspCOW1_26170).
Prephenate <=> 3-(4-Hydroxyphenyl)pyruvate. Prephenate + NAD+ <=> 3-(4-Hydroxyphenyl)pyruvate + CO2 + NADH + H+ (R01728, EC 1.3.1.12). Catalysed by prephenate dehydrogenase: TspCOW1_04610.
Isocitrate <=> Oxalosuccinate. Isocitrate + NADP+ <=> Oxalosuccinate + NADPH + H+ (R01899, EC 1.1.1.42). Catalysed by isocitrate dehydrogenase: icd (TspCOW1_06650), TspCOW1_09910.
Oxalosuccinate <=> 2-Oxoglutarate. Oxalosuccinate <=> 2-Oxoglutarate + CO2 (R00268, EC 1.1.1.42). Catalysed by isocitrate dehydrogenase: icd, TspCOW1_09910.
(S)-Malate <=> Oxaloacetate. (S)-Malate + Quinone <=> Oxaloacetate + Hydroquinone (R00361, EC 1.1.5.4). Catalysed by malate dehydrogenase (quinone): mqo (TspCOW1_08870).
(S)-Malate <=> Fumarate. (S)-Malate <=> Fumarate + H2O (R01082, EC 4.2.1.2). Catalysed by fumarate hydratase, class II: fumC1 (TspCOW1_18550).
D-Glucose 1-phosphate <=> alpha-D-Glucose 6-phosphate (R00959, EC 5.4.2.2). Catalysed by phosphoglucomutase: TspCOW1_02820; phosphomannomutase / phosphoglucomutase: TspCOW1_27640.
alpha-D-Glucose 6-phosphate <=> beta-D-Glucose 6-phosphate (R02739, EC 5.3.1.9). Catalysed by glucose-6-phosphate isomerase: pgi (TspCOW1_16800).
beta-D-Glucose 6-phosphate <=> D-Glucono-1,5-lactone 6-phosphate. beta-D-Glucose 6-phosphate + NADP+ <=> D-Glucono-1,5-lactone 6-phosphate + NADPH + H+ (R02736, EC 1.1.1.363, 1.1.1.49). Catalysed by glucose-6-phosphate 1-dehydrogenase: zwf (TspCOW1_16810).
D-Glucono-1,5-lactone 6-phosphate <=> 6-Phospho-D-gluconate. D-Glucono-1,5-lactone 6-phosphate + H2O <=> 6-Phospho-D-gluconate (R02035, EC 3.1.1.31). Catalysed by 6-phosphogluconolactonase: pgl (TspCOW1_29080).
6-Phospho-D-gluconate <=> D-Ribulose 5-phosphate. 6-Phospho-D-gluconate + NADP+ <=> D-Ribulose 5-phosphate + CO2 + NADPH + H+ (R01528, EC 1.1.1.44). Catalysed by 6-phosphogluconate dehydrogenase: TspCOW1_16820.
6-Phospho-D-gluconate <=> D-Ribulose 5-phosphate. 6-Phospho-D-gluconate + NAD+ <=> D-Ribulose 5-phosphate + CO2 + NADH + H+ (R10221, EC 1.1.1.343). Catalysed by 6-phosphogluconate dehydrogenase: TspCOW1_16820.
beta-D-Glucose 6-phosphate <=> D-Glucono-1,5-lactone 6-phosphate. beta-D-Glucose 6-phosphate + NAD+ <=> D-Glucono-1,5-lactone 6-phosphate + NADH + H+ (R10907, EC 1.1.1.363). Catalysed by glucose-6-phosphate 1-dehydrogenase: zwf.
alpha-D-Glucose 6-phosphate <=> beta-D-Fructose 6-phosphate (R02740, EC 5.3.1.9). Catalysed by glucose-6-phosphate isomerase: pgi.
alpha-D-Glucose 6-phosphate <=> D-Fructose 6-phosphate (R13199, EC 5.3.1.9). Catalysed by glucose-6-phosphate isomerase: pgi.
D-Glucose 1-phosphate <=> D-Glucose 6-phosphate (R08639, EC 5.4.2.2). Catalysed by phosphoglucomutase: TspCOW1_02820; phosphomannomutase / phosphoglucomutase: TspCOW1_27640.
D-Glucose 6-phosphate <=> D-Glucose. ATP + D-Glucose <=> ADP + D-Glucose 6-phosphate (R00299, EC 2.7.1.2). Catalysed by glucokinase: glk (TspCOW1_29070).
D-Glucose 6-phosphate <=> D-Fructose 6-phosphate (R00771, EC 5.3.1.9). Catalysed by glucose-6-phosphate isomerase: pgi.
1D-myo-Inositol 3-phosphate <=> myo-Inositol. 1D-myo-Inositol 3-phosphate + H2O <=> myo-Inositol + Orthophosphate (R01187, EC 3.1.3.25). Catalysed by myo-inositol-1(or 4)-monophosphatase: TspCOW1_11070, TspCOW1_18110.
Starch <=> D-Glucose 1-phosphate. Starch + Orthophosphate <=> Amylose + D-Glucose 1-phosphate (R02111, EC 2.4.1.1). Catalysed by glycogen phosphorylase: glgP (TspCOW1_03000), TspCOW1_11160; 4-alpha-glucanotransferase: TspCOW1_11170.
L-Homoserine <=> O-Succinyl-L-homoserine. Succinyl-CoA + L-Homoserine <=> CoA + O-Succinyl-L-homoserine (R01777, EC 2.3.1.46). Catalysed by homoserine O-succinyltransferase/O-acetyltransferase: TspCOW1_19480.
Succinate <=> Succinyl-CoA. ATP + Succinate + CoA <=> ADP + Orthophosphate + Succinyl-CoA (R00405, EC 6.2.1.5). Catalysed by succinyl-CoA synthetase alpha subunit: sucD (TspCOW1_31810); succinyl-CoA synthetase beta subunit: sucC (TspCOW1_31800).
Succinate <=> Fumarate. Quinone + Succinate <=> Hydroquinone + Fumarate (R02164, EC 1.3.5.1). Catalysed by succinate dehydrogenase flavoprotein subunit: sdhA (TspCOW1_05100); succinate dehydrogenase iron-sulfur subunit: sdhB (TspCOW1_05110).
L-Threonine <=> 2-Oxobutanoate. L-Threonine <=> 2-Oxobutanoate + Ammonia (R00996, EC 4.3.1.19). Catalysed by threonine dehydratase: ilvA1.
Fe-coproporphyrin III <=> Coproporphyrin III. Fe-coproporphyrin III + 2 H+ <=> Coproporphyrin III + Fe2+ (R11329, EC 4.99.1.9). Catalysed by protoporphyrin/coproporphyrin ferrochelatase: hemH2.
Aminofructose 6-phosphate <=> Iminoerythrose 4-phosphate. Aminofructose 6-phosphate + D-Ribose 5-phosphate <=> Iminoerythrose 4-phosphate + Sedoheptulose 7-phosphate (R06590, EC 2.2.1.1). Catalysed by transketolase: tktA.
AMP <=> ADP. ATP + AMP <=> 2 ADP (R00127, EC 2.7.4.3). Catalysed by adenylate kinase: TspCOW1_09320, TspCOW1_19300.
IMP <=> 1-(5'-Phosphoribosyl)-5-formamido-4-imidazolecarboxamide. IMP + H2O <=> 1-(5'-Phosphoribosyl)-5-formamido-4-imidazolecarboxamide (R01127, EC 3.5.4.10). Catalysed by phosphoribosylaminoimidazolecarboxamide formyltransferase / IMP cyclohydrolase: purH (TspCOW1_18660).
IMP <=> Xanthosine 5'-phosphate. IMP + NAD+ + H2O <=> Xanthosine 5'-phosphate + NADH + H+ (R01130, EC 1.1.1.205). Catalysed by IMP dehydrogenase: guaB (TspCOW1_14150).
Xanthosine 5'-phosphate <=> Xanthine. Xanthosine 5'-phosphate + Diphosphate <=> Xanthine + 5-Phospho-alpha-D-ribose 1-diphosphate (R02142, EC 2.4.2.8). Catalysed by hypoxanthine phosphoribosyltransferase: TspCOW1_05210.
Xanthosine 5'-phosphate <=> Xanthosine. Xanthosine 5'-phosphate + H2O <=> Xanthosine + Orthophosphate (R02719, EC 3.1.3.5). Catalysed by 5'/3'-nucleotidase: surE (TspCOW1_06130).
Sulfate <=> Adenylyl sulfate. ATP + Sulfate <=> Diphosphate + Adenylyl sulfate (R00529, EC 2.7.7.4). Catalysed by sulfate adenylyltransferase: sat (TspCOW1_07740), sopT (TspCOW1_21290).
L-Asparagine <=> L-Aspartate. ATP + L-Aspartate + L-Glutamine + H2O <=> AMP + Diphosphate + L-Asparagine + L-Glutamate (R00578, EC 6.3.5.4). Catalysed by asparagine synthase (glutamine-hydrolysing): TspCOW1_03390, asnB_1 (TspCOW1_03460), asnB_2 (TspCOW1_17300), TspCOW1_32710.
N-Acetylornithine <=> L-Ornithine. N-Acetylornithine + H2O <=> Acetate + L-Ornithine (R00669, EC 3.5.1.16). Catalysed by acetylornithine deacetylase: TspCOW1_10280, TspCOW1_18520.
Ethanol <=> Acetaldehyde. Ethanol + NAD+ <=> Acetaldehyde + NADH + H+ (R00754, EC 1.1.1.1). Catalysed by S-(hydroxymethyl)glutathione dehydrogenase / alcohol dehydrogenase: frmA (TspCOW1_06540).
5-Phosphoribosylamine <=> 5-Phospho-alpha-D-ribose 1-diphosphate. 5-Phosphoribosylamine + Diphosphate + L-Glutamate <=> L-Glutamine + 5-Phospho-alpha-D-ribose 1-diphosphate + H2O (R01072, EC 2.4.2.14). Catalysed by amidophosphoribosyltransferase: purF (TspCOW1_10760).
L-Leucine <=> 4-Methyl-2-oxopentanoate. L-Leucine + 2-Oxoglutarate <=> 4-Methyl-2-oxopentanoate + L-Glutamate (R01090, EC 2.6.1.42). Catalysed by branched-chain amino acid aminotransferase: ilvE.
beta-D-Glucose <=> beta-D-Glucose 6-phosphate. ATP + beta-D-Glucose <=> ADP + beta-D-Glucose 6-phosphate (R01600, EC 2.7.1.2). Catalysed by glucokinase: glk.
Apo-[acyl-carrier protein] <=> Acyl-carrier protein. CoA + Apo-[acyl-carrier protein] <=> Adenosine 3',5'-bisphosphate + Acyl-carrier protein (R01625, EC 2.7.8.7). Catalysed by holo-[acyl-carrier protein] synthase: acpS (TspCOW1_15880).
alpha-D-Glucose <=> alpha-D-Glucose 6-phosphate. ATP + alpha-D-Glucose <=> ADP + alpha-D-Glucose 6-phosphate (R01786, EC 2.7.1.2). Catalysed by glucokinase: glk.
(S)-3-Hydroxybutanoyl-CoA <=> Acetoacetyl-CoA. (S)-3-Hydroxybutanoyl-CoA + NAD+ <=> Acetoacetyl-CoA + NADH + H+ (R01975, EC 1.1.1.35). Catalysed by 3-hydroxyacyl-CoA dehydrogenase / enoyl-CoA hydratase / 3-hydroxybutyryl-CoA epimerase: yfcX (TspCOW1_07980).
N-Acetylornithine <=> N-Acetyl-L-glutamate 5-semialdehyde. N-Acetylornithine + 2-Oxoglutarate <=> N-Acetyl-L-glutamate 5-semialdehyde + L-Glutamate (R02283, EC 2.6.1.11). Catalysed by acetylornithine/N-succinyldiaminopimelate aminotransferase: argD (TspCOW1_32670).
(S)-3-Hydroxybutanoyl-CoA <=> Crotonoyl-CoA. (S)-3-Hydroxybutanoyl-CoA <=> Crotonoyl-CoA + H2O (R03026, EC 4.2.1.17). Catalysed by 3-hydroxyacyl-CoA dehydrogenase / enoyl-CoA hydratase / 3-hydroxybutyryl-CoA epimerase: yfcX.
5-Phosphoribosylamine <=> 5'-Phosphoribosylglycinamide. ATP + 5-Phosphoribosylamine + Glycine <=> ADP + Orthophosphate + 5'-Phosphoribosylglycinamide (R04144, EC 6.3.4.13). Catalysed by phosphoribosylamine---glycine ligase: purD (TspCOW1_18650).
5'-Phosphoribosylglycinamide <=> 5'-Phosphoribosyl-N-formylglycinamide. 10-Formyltetrahydrofolate + 5'-Phosphoribosylglycinamide <=> Tetrahydrofolate + 5'-Phosphoribosyl-N-formylglycinamide (R04325, EC 2.1.2.2). Catalysed by phosphoribosylglycinamide formyltransferase 1: purN (TspCOW1_16190).
5'-Phosphoribosyl-N-formylglycinamide <=> 2-(Formamido)-N1-(5'-phosphoribosyl)acetamidine. ATP + 5'-Phosphoribosyl-N-formylglycinamide + L-Glutamine + H2O <=> ADP + Orthophosphate + 2-(Formamido)-N1-(5'-phosphoribosyl)acetamidine + L-Glutamate (R04463, EC 6.3.5.3). Catalysed by phosphoribosylformylglycinamidine synthase: purL (TspCOW1_14890).
2-(Formamido)-N1-(5'-phosphoribosyl)acetamidine <=> Aminoimidazole ribotide. ATP + 2-(Formamido)-N1-(5'-phosphoribosyl)acetamidine <=> ADP + Orthophosphate + Aminoimidazole ribotide (R04208, EC 6.3.3.1). Catalysed by phosphoribosylformylglycinamidine cyclo-ligase: purM (TspCOW1_16180).
Aminoimidazole ribotide <=> 5-Carboxyamino-1-(5-phospho-D-ribosyl)imidazole. ATP + Aminoimidazole ribotide + HCO3- <=> ADP + Orthophosphate + 5-Carboxyamino-1-(5-phospho-D-ribosyl)imidazole (R07404, EC 6.3.4.18). Catalysed by 5-(carboxyamino)imidazole ribonucleotide synthase: purK (TspCOW1_22350).
5-Carboxyamino-1-(5-phospho-D-ribosyl)imidazole <=> 1-(5-Phospho-D-ribosyl)-5-amino-4-imidazolecarboxylate (R07405, EC 5.4.99.18). Catalysed by 5-(carboxyamino)imidazole ribonucleotide mutase: purE-1 (TspCOW1_22340).
1-(5-Phospho-D-ribosyl)-5-amino-4-imidazolecarboxylate <=> 1-(5'-Phosphoribosyl)-5-amino-4-(N-succinocarboxamide)-imidazole. ATP + 1-(5-Phospho-D-ribosyl)-5-amino-4-imidazolecarboxylate + L-Aspartate <=> ADP + Orthophosphate + 1-(5'-Phosphoribosyl)-5-amino-4-(N-succinocarboxamide)-imidazole (R04591, EC 6.3.2.6). Catalysed by phosphoribosylaminoimidazole-succinocarboxamide synthase: purC (TspCOW1_22330).
1-(5'-Phosphoribosyl)-5-amino-4-(N-succinocarboxamide)-imidazole <=> 1-(5'-Phosphoribosyl)-5-amino-4-imidazolecarboxamide. 1-(5'-Phosphoribosyl)-5-amino-4-(N-succinocarboxamide)-imidazole <=> Fumarate + 1-(5'-Phosphoribosyl)-5-amino-4-imidazolecarboxamide (R04559, EC 4.3.2.2). Catalysed by adenylosuccinate lyase: TspCOW1_06580.
1-(5'-Phosphoribosyl)-5-amino-4-imidazolecarboxamide <=> 1-(5'-Phosphoribosyl)-5-formamido-4-imidazolecarboxamide. 10-Formyltetrahydrofolate + 1-(5'-Phosphoribosyl)-5-amino-4-imidazolecarboxamide <=> Tetrahydrofolate + 1-(5'-Phosphoribosyl)-5-formamido-4-imidazolecarboxamide (R04560, EC 2.1.2.3). Catalysed by phosphoribosylaminoimidazolecarboxamide formyltransferase / IMP cyclohydrolase: purH.
(2S,3S)-3-Hydroxy-2-methylbutanoyl-CoA <=> 2-Methylacetoacetyl-CoA. (2S,3S)-3-Hydroxy-2-methylbutanoyl-CoA + NAD+ <=> 2-Methylacetoacetyl-CoA + NADH + H+ (R04203, EC 1.1.1.35). Catalysed by 3-hydroxyacyl-CoA dehydrogenase / enoyl-CoA hydratase / 3-hydroxybutyryl-CoA epimerase: yfcX.
(2S,3S)-3-Hydroxy-2-methylbutanoyl-CoA <=> 2-Methylbut-2-enoyl-CoA. (2S,3S)-3-Hydroxy-2-methylbutanoyl-CoA <=> 2-Methylbut-2-enoyl-CoA + H2O (R04204, EC 4.2.1.17). Catalysed by 3-hydroxyacyl-CoA dehydrogenase / enoyl-CoA hydratase / 3-hydroxybutyryl-CoA epimerase: yfcX.
2-Octaprenyl-6-methoxy-1,4-benzoquinone <=> 2-Octaprenyl-3-methyl-6-methoxy-1,4-benzoquinone. 2-Octaprenyl-6-methoxy-1,4-benzoquinone + S-Adenosyl-L-methionine <=> 2-Octaprenyl-3-methyl-6-methoxy-1,4-benzoquinone + S-Adenosyl-L-homocysteine (R04990). Catalysed by demethylmenaquinone methyltransferase / 2-methoxy-6-polyprenyl-1,4-benzoquinol methylase: ubiE.
2-Octaprenyl-3-methyl-5-hydroxy-6-methoxy-1,4-benzoquinone <=> Ubiquinone-8. 2-Octaprenyl-3-methyl-5-hydroxy-6-methoxy-1,4-benzoquinone + S-Adenosyl-L-methionine <=> Ubiquinone-8 + S-Adenosyl-L-homocysteine (R05614, EC 2.1.1.64). Catalysed by 2-polyprenyl-6-hydroxyphenyl methylase / 3-demethylubiquinone-9 3-methyltransferase: ubiG.
Dihydro-heme d1 <=> Heme d1. Dihydro-heme d1 + Acceptor <=> Heme d1 + Reduced acceptor (R12698). Catalysed by dihydro-heme d1 dehydrogenase: nirN (TspCOW1_22700).
UDP-glucose <=> D-Glucose 1-phosphate. UTP + D-Glucose 1-phosphate <=> Diphosphate + UDP-glucose (R00289, EC 2.7.7.9). Catalysed by UTP--glucose-1-phosphate uridylyltransferase: TspCOW1_04870.
D-Fructose <=> D-Fructose 6-phosphate. ATP + D-Fructose <=> ADP + D-Fructose 6-phosphate (R00760, EC 2.7.1.4). Catalysed by fructokinase: scrK (TspCOW1_24850).
UDP-glucose <=> Sucrose 6'-phosphate. UDP-glucose + D-Fructose 6-phosphate <=> UDP + Sucrose 6'-phosphate (R00766, EC 2.4.1.14). Catalysed by sucrose-phosphate synthase: sps (TspCOW1_24840).
Sucrose <=> UDP-glucose. UDP-glucose + D-Fructose <=> UDP + Sucrose (R00806, EC 2.4.1.13). Catalysed by sucrose synthase: spsA (TspCOW1_24830).
Prephytoene diphosphate <=> all-trans-Phytoene + Diphosphate (R07270, EC 2.5.1.32). Catalysed by 15-cis-phytoene synthase: TspCOW1_04460.
Enzyme N6-(dihydrolipoyl)lysine + NAD+ <=> Enzyme N6-(lipoyl)lysine + NADH + H+ (R07618, EC 1.8.1.4). Catalysed by dihydrolipoyl dehydrogenase: lpdG, TspCOW1_27510, TspCOW1_32580.

## Other genes on the map
plsX (TspCOW1_08190): phosphate acyltransferase [K03621; EC 2.3.1.274]
TspCOW1_08530: apolipoprotein acyltransferase [K12251; EC 3.5.1.53]

The pathway described above: Biosynthesis of secondary metabolites - Thiohalobacter sp. COW1
KEGG pathway thic01110

## Modules complete in this genome
Valine/isoleucine biosynthesis, pyruvate => valine / 2-oxobutanoate => isoleucine (M00019)
Shikimate pathway, phosphoenolpyruvate + erythrose-4P => chorismate (M00022)
Tryptophan biosynthesis, chorismate => tryptophan (M00023)
Histidine biosynthesis, PRPP => histidine (M00026)
Ubiquinone biosynthesis, prokaryotes, chorismate (+ polyprenyl-PP) => ubiquinol (M00117)
Heme biosynthesis, plants and bacteria, glutamate => heme (M00121)
Leucine biosynthesis, 2-oxoisovalerate => 2-oxoisocaproate (M00432)
Siroheme biosynthesis, glutamyl-tRNA => siroheme (M00846)
dTDP-L-Rha biosynthesis, Glc-1P => dTDP-L-Rha (M00793)
